# C5-Branched dibasic acid metabolism - Yersinia pestis Nepal516 (biovar Antiqua)
KEGG pathway ypn00660
Organism: Yersinia pestis Nepal516 (biovar Antiqua) (Prokaryotes > Bacteria > Enterobacteria > Yersinia)
Projected from a reference pathway through KEGG orthologs, so not all of it need apply to this organism.
Class: Metabolism > Carbohydrate metabolism

## Isoleucine biosynthesis, pyruvate => 2-oxobutanoate (module M00535, partly present)
(1) Pyruvate => (R)-2-Methylmalate. Reaction R07399. No gene is listed for this step.
(2) (R)-2-Methylmalate <=> 2-Methylmaleate. (R)-2-Methylmalate <=> 2-Methylmaleate + H2O (R03896, EC 4.2.1.35). Catalysed by 3-isopropylmalate/(R)-2-methylmalate dehydratase large subunit: YPN_0401; 3-isopropylmalate/(R)-2-methylmalate dehydratase small subunit: YPN_0400.
(3) 2-Methylmaleate <=> D-erythro-3-Methylmalate. 2-Methylmaleate + H2O <=> D-erythro-3-Methylmalate (R03898, EC 4.2.1.35). Catalysed by 3-isopropylmalate/(R)-2-methylmalate dehydratase large subunit: YPN_0401; 3-isopropylmalate/(R)-2-methylmalate dehydratase small subunit: YPN_0400.
(4) D-erythro-3-Methylmalate <=> 2-Oxobutanoate. 2-Oxobutanoate + CO2 + NADH + H+ <=> D-erythro-3-Methylmalate + NAD+ (R00994, EC 1.1.1.85). Catalysed by 3-isopropylmalate dehydrogenase: YPN_0402.

## Further reactions
Pyruvate => Parapyruvate. Parapyruvate <=> 2 Pyruvate (R00008, EC 4.1.3.17). Catalysed by 4-hydroxy-4-methyl-2-oxoglutarate aldolase: YPN_3766.
Pyruvate => (S)-2-Acetolactate. (S)-2-Acetolactate + CO2 <=> 2 Pyruvate (R00226, EC 2.2.1.6). Catalysed by acetolactate synthase I/II/III large subunit: YPN_0066, YPN_0407, YPN_1755; acetolactate synthase I/III small subunit: YPN_0408, YPN_1756; acetolactate synthase II small subunit: YPN_0067.
Itaconate <=> Itaconyl-CoA. ATP + Itaconate + CoA <=> ADP + Orthophosphate + Itaconyl-CoA (R02404, EC 6.2.1.5). Catalysed by succinyl-CoA synthetase alpha subunit: YPN_2882; succinyl-CoA synthetase beta subunit: YPN_2883.
